CHCC4895 (Chrats-Melkonian/mi_cheese): genome-scale metabolic model of an organism or community that the file does not name
File CHCC4895.xml in the GitHub repository Chrats-Melkonian/mi_cheese.
Description: This model was built with CarveMe version 1.4.1

The model has 1284 reactions, 889 metabolites and 516 genes. Metabolites by compartment: cytosol 617, periplasm 136, extracellular space 136.
The model file names no subsystems; reactions are grouped by the subsystem or pathway that their identifiers have in BiGG, VMH, KEGG or MetaCyc, so a group may be only a fragment of its pathway.

Subsystems (reactions, genes):
- Exchange and demand reactions: 139, 0
- Transport, Inner Membrane: 113, 60
- Glycerophospholipid metabolism: 107, 8
- Transport: 98, 97
- Cell Envelope Biosynthesis: 89, 27
- Nucleotide Salvage Pathway: 89, 40
- Cofactor and Prosthetic Group Biosynthesis: 86, 56
- Alternate Carbon Metabolism: 55, 32
- Transport, extracellular: 33, 22
- Transport, Outer Membrane Porin: 33, 1
- Inorganic Ion Transport and Metabolism: 27, 27
- Methionine Metabolism: 25, 14
- Purine and Pyrimidine Biosynthesis: 23, 23
- Glycolysis / Gluconeogenesis: 20, 23
- Tyrosine, Tryptophan, and Phenylalanine Metabolism: 19, 22
- Arginine and proline metabolism: 18, 14
- Valine, leucine, and isoleucine metabolism: 14, 12
- Reactions with no subsystem: 14, 10
- Membrane Lipid Metabolism: 13, 13
- Cysteine Metabolism: 13, 13
- Threonine and Lysine Metabolism: 13, 11
- Fatty acid synthesis: 13, 5
- Amino acids and related molecules: 12, 10
- Folate Metabolism: 12, 9
- Nucleotides and nucleic acids: 10, 3
- Histidine metabolism: 10, 10
- Pyruvate metabolism: 9, 8
- Glycine and Serine Metabolism: 9, 9
- Carbohydrates and related molecules: 8, 5
- Citric Acid Cycle: 7, 7
- Alanine and Aspartate Metabolism: 6, 7
- Oxidative Phosphorylation: 6, 7
- Sterol Biosynthesis: 6, 3
- Fatty Acid Metabolism: 6, 0
- Pentose phosphate pathway: 6, 4
- Murein Recycling: 5, 6
- Butanoate metabolism: 5, 3
- Aromatic Compound degradation: 5, 1
- Murein Biosynthesis: 5, 3
- Transport, Outer Membrane: 4, 1
- Nucleotide Metabolism: 4, 4
- Pyrimidine metabolism: 4, 3
- Amino Acid Metabolism: 3, 3
- ATP-driven transport: 3, 9
- Starch and sucrose metabolism: 3, 2
- Phosphate and sulfur: 3, 1
- Energy Metabolism: 3, 1
- Glycine, serine and threonine metabolism: 3, 2
- Methylglyoxal Metabolism: 3, 3
- NAD Metabolism: 3, 4
- Starch metabolism: 2, 1
- Lipid & Cell Wall Metabolism: 2, 1
- Folate biosynthesis: 2, 2
- Polyprenyl Metabolism: 2, 1
- Glutamate metabolism: 2, 2
- Glyoxylate Metabolism: 2, 1
- Central Metabolism: 2, 0
- Sulfur metabolism: 2, 1
- Oxidoreduction of electron transfer metabolites: 2, 2
- Biomass and maintenance functions: 2, 3
- Nitrogen metabolism: 2, 0
- Valine, leucine and isoleucine degradation: 2, 2
- Gluconeogenesis: 2, 1
- Anaplerotic Reactions: 2, 3
- Glycine, serine, alanine, and threonine metabolism: 2, 1
- Aminosugars metabolism: 1, 0
- Carbohydrate Metabolism: 1, 1
- Alternate Carbon, Butanediol Metabolism: 1, 4
- Pyruvate Met: 1, 1
- Nucleotides: 1, 1
- Purine metabolism (De novo): 1, 2
- IMP Biosynthesis: 1, 1
- Phenylalanine, tyrosine and tryptophan biosynthesis: 1, 2
- Other Amino Acid Metabolism: 1, 1
- Fructose and mannose metabolism: 1, 1
- Membrane bioenergetics: 1, 1
- Galactose metabolism: 1, 1
- One carbon pool by folate: 1, 0
- Glyoxylate and dicarboxylate metabolism: 1, 1
- Calvin cycle/Pentose phosphate pathway: 1, 1
- Lipids: 1, 4
- Fatty acid elongation: 1, 4
- Anaplerotic Pathway: 1, 0
- Inositol phosphate metabolism: 1, 0
- Inositol Metabolism: 1, 0
- Nicotinate and nicotinamide metabolism: 1, 1
- Purine metabolism: 1, 1
- ORN transport: 1, 3
- TCA cycle: 1, 2
- Vitamins and Cofactor Biosynthesis: 1, 1
- Pyridoxine Metabolism: 1, 0
- Raffinose Metabolism: 1, 1
- Alternate Carbon source: 1, 0
- Glycogen and sucrose metabolism: 1, 0
- FUM transport: 1, 0
- Cell wall biosynthesis: 1, 0
- Lipopolysaccharide biosynthesis: 1, 1
- Cofactor and Prosthetic Group Metabolism: 1, 1
- Thiamine metabolism: 1, 0
- Tryptophan metabolism: 1, 2
- UREA CYCLE: 1, 7
- Transport, ABC system: 1, 1

Biomass reaction Biomass reaction: 0.000215957 10-Formyltetrahydrofolate + 0.497466 L-Alanine + 0.000215957 S-Adenosyl-L-methionine + 0.286451 L-Arginine + 0.233442 L-Asparagine + 0.233442 L-Aspartate + 52.4155 ATP + 0.00504062 Calcium + 0.00504062 Chloride + 0.000557809 Coenzyme A + 9.68419e-05 Co2+ + 0.129292 CTP + 0.000686609 Cu2+ + 0.0886878 L-Cysteine + 0.0253397 DATP + 0.0261638 DCTP + 0.0261638 DGTP + 0.0253397 DTTP + 0.000215957 Flavin adenine dinucleotide oxidized + 0.00650293 Fe2+ + 0.00756142 Fe3+ + 0.254849 L-Glutamine + 0.254849 L-Glutamate + 0.59329 Glycine + 0.208303 GTP + 47.0666 H2O + 0.0917461 L-Histidine + 0.281354 L-Isoleucine + 0.189029 Potassium + 0.436303 L-Leucine + 0.332324 L-Lysine + 0.148832 L-Methionine + 0.00840103 Magnesium + 0.000215957 5,10-Methylenetetrahydrofolate + 0.000669178 Mn2+ + 9.68419e-05 Menaquinol 8 + 0.00177318 Nicotinamide adenine dinucleotide + 0.000432883 Nicotinamide adenine dinucleotide phosphate + 0.179414 L-Phenylalanine + 0.214074 L-Proline + 0.000215957 Pyridoxal 5'-phosphate + 0.000215957 Riboflavin + 0.208977 L-Serine + 0.004201 Sulfate + 0.000215957 5,6,7,8-Tetrahydrofolate + 0.000215957 Thiamine diphosphate + 0.245675 L-Threonine + 0.0550478 L-Tryptophan + 0.133541 L-Tyrosine + 0.0968419 Undecaprenyl-diphospho-N-acetylmuramoyl-(N-acetylglucosamine)-L-ala-D-glu-meso-2,6-diaminopimeloyl-D-ala-D-ala + 0.139553 UTP + 0.409798 L-Valine + 0.000330231 Zinc => 52.2462 ADP + 52.2462 H+ + 52.242 Phosphate + 0.749462 Diphosphate